Glycerophospholipid metabolism in Ureaplasma parvum serovar 3 str. ATCC 27815
Subsystem of KBase model GCF_000019345.1, a genome-scale metabolic model of Ureaplasma parvum serovar 3 str. ATCC 27815. It holds 33 reactions and 6 genes.
The model file names no subsystems; reactions are grouped by the subsystem or pathway that their identifiers have in BiGG, VMH, KEGG or MetaCyc, so a group may be only a fragment of its pathway.

reaction | equation | compartment | EC | gene rule | PMID
sn-Glycerol-3-phosphate:NADP+ 2-oxidoreductase | NADP + Glycerol-3-phosphate <-> NADPH + H+ + Glycerone-phosphate | cytosol | 1.1.1.94 | UPA3_RS02005 | -
sn-Glycerol-3-phosphate:NAD+ 2-oxidoreductase | NAD + Glycerol-3-phosphate <-> NADH + H+ + Glycerone-phosphate | cytosol | 1.1.1.8, 1.1.1.94 | UPA3_RS02005 | -
glycerol-3-phosphate acyltransferase (C18:0) | H+ + Glycerol-3-phosphate + Octadecanoyl-ACP -> ACP + 1-octadecanoyl-sn-glycerol 3-phosphate | cytosol | 2.3.1.15 | plsX and plsY | -
1-octadecanoyl-sn-glycerol 3-phosphate O-acyltransferase (n-C18:0) | 2 H+ + Octadecanoyl-ACP + 1-octadecanoyl-sn-glycerol 3-phosphate <-> ACP + 1,2-dioctadecanoyl-sn-glycerol 3-phosphate | cytosol | 2.3.1.51 | UPA3_RS01810 | -
CDP-diacylglycerol synthetase (n-C18:0) | CTP + 1,2-dioctadecanoyl-sn-glycerol 3-phosphate <-> PPi + H+ + CDP-1,2-dioctadecanoylglycerol | cytosol | 2.7.7.41 | UPA3_RS02710 | -
Phosphatidylglycerol synthase (n-C18:0) | Glycerol-3-phosphate + CDP-1,2-dioctadecanoylglycerol <-> CMP + Phosphatidylglycerophosphate dioctadecanoyl | cytosol | 2.7.8.5 | pgsA | -
phosphatidylglycerol phosphate phosphatase (n-C18:0) | H2O + Phosphatidylglycerophosphate dioctadecanoyl -> Phosphate + H+ + Phosphatidylglycerol dioctadecanoyl | cytosol | 3.1.3.27 | - | -
Phosphatidylserine syntase (n-C18:0) | L-Serine + CDP-1,2-dioctadecanoylglycerol -> CMP + 2 H+ + phosphatidylserine dioctadecanoyl | cytosol | 2.7.8.8 | - | -
Phosphatidylserine decarboxylase (n-C18:0) | 2 H+ + phosphatidylserine dioctadecanoyl -> CO2 + phosphatidylethanolamine dioctadecanoyl | cytosol | 4.1.1.65 | - | -
glycerol-3-phosphate acyltransferase (C12:0) | Glycerol-3-phosphate + Dodecanoyl-ACP -> ACP + 1-dodecanoyl-sn-glycerol 3-phosphate | cytosol | 2.3.1.15 | plsX and plsY | -
1-tetradecanoyl-sn-glycerol 3-phosphate O-acyltransferase (n-C12:0) | H+ + Dodecanoyl-ACP + 1-dodecanoyl-sn-glycerol 3-phosphate -> ACP + 1,2-didodecanoyl-sn-glycerol 3-phosphate | cytosol | 2.3.1.51 | UPA3_RS01810 | -
CDP-diacylglycerol synthetase (n-C12:0) | CTP + 1,2-didodecanoyl-sn-glycerol 3-phosphate <-> PPi + H+ + CDP-1,2-didodecanoylglycerol | cytosol | 2.7.7.41 | UPA3_RS02710 | -
Phosphatidylglycerol synthase (n-C12:0) | Glycerol-3-phosphate + CDP-1,2-didodecanoylglycerol <-> CMP + Phosphatidylglycerophosphate didodecanoyl | cytosol | 2.7.8.5 | pgsA | -
glycerol-3-phosphate acyltransferase (C14:0) | Glycerol-3-phosphate + Myristoyl-ACP -> ACP + 1-tetradecanoyl-sn-glycerol 3-phosphate | cytosol | 2.3.1.15 | plsX and plsY | -
1-tetradecanoyl-sn-glycerol 3-phosphate O-acyltransferase (n-C14:0) | H+ + Myristoyl-ACP + 1-tetradecanoyl-sn-glycerol 3-phosphate -> ACP + 1,2-ditetradecanoyl-sn-glycerol 3-phosphate | cytosol | 2.3.1.51 | UPA3_RS01810 | -
CDP-diacylglycerol synthetase (n-C14:0) | CTP + 1,2-ditetradecanoyl-sn-glycerol 3-phosphate <-> PPi + H+ + CDP-1,2-ditetradecanoylglycerol | cytosol | 2.7.7.41 | UPA3_RS02710 | -
Phosphatidylglycerol synthase (n-C14:0) | Glycerol-3-phosphate + CDP-1,2-ditetradecanoylglycerol <-> CMP + Phosphatidylglycerophosphate ditetradecanoyl | cytosol | 2.7.8.5 | pgsA | -
glycerol-3-phosphate acyltransferase (C18:1) | 2 H+ + Glycerol-3-phosphate + Octadecenoyl-ACP -> ACP + 1-octadec-11-enoyl-sn-glycerol 3-phosphate | cytosol | 2.3.1.15 | plsX and plsY | -
1-octadec-7-enoyl-sn-glycerol 3-phosphate O-acyltransferase (n-C18:1) | H+ + Octadecenoyl-ACP + 1-octadec-11-enoyl-sn-glycerol 3-phosphate -> ACP + 1,2-dioctadec-11-enoyl-sn-glycerol 3-phosphate | cytosol | 2.3.1.51 | UPA3_RS01810 | -
CDP-diacylglycerol synthetase (n-C18:1) | CTP + 1,2-dioctadec-11-enoyl-sn-glycerol 3-phosphate <-> PPi + H+ + CDP-1,2-dioctadec-11-enoylglycerol | cytosol | 2.7.7.41 | UPA3_RS02710 | -
Phosphatidylglycerol synthase (n-C18:1) | Glycerol-3-phosphate + CDP-1,2-dioctadec-11-enoylglycerol <-> CMP + Phosphatidylglycerophosphate dioctadec-11-enoyl | cytosol | 2.7.8.5 | pgsA | -
glycerol-3-phosphate acyltransferase (C14:1) | 2 H+ + Glycerol-3-phosphate + Tetradecenoyl-ACP -> ACP + 1-tetradec-7-enoyl-sn-glycerol 3-phosphate | cytosol | 2.3.1.15 | plsX and plsY | -
1-tetradec-7-enoyl-sn-glycerol 3-phosphate O-acyltransferase (n-C14:1) | H+ + Tetradecenoyl-ACP + 1-tetradec-7-enoyl-sn-glycerol 3-phosphate -> ACP + 1,2-ditetradec-7-enoyl-sn-glycerol 3-phosphate | cytosol | 2.3.1.51 | UPA3_RS01810 | -
CDP-diacylglycerol synthetase (n-C14:1) | CTP + 1,2-ditetradec-7-enoyl-sn-glycerol 3-phosphate <-> PPi + H+ + CDP-1,2-ditetradec-7-enoylglycerol | cytosol | 2.7.7.41 | UPA3_RS02710 | -
Phosphatidylglycerol synthase (n-C14:1) | Glycerol-3-phosphate + CDP-1,2-ditetradec-7-enoylglycerol <-> CMP + Phosphatidylglycerophosphate ditetradec-7-enoyl | cytosol | 2.7.8.5 | pgsA | -
glycerol-3-phosphate acyltransferase (C16:1) | 2 H+ + Glycerol-3-phosphate + Hexadecenoyl-ACP -> ACP + 1-hexadec-9-enoyl-sn-glycerol 3-phosphate | cytosol | 2.3.1.15 | plsX and plsY | -
1-hexadec-7-enoyl-sn-glycerol 3-phosphate O-acyltransferase (n-C16:1) | H+ + Hexadecenoyl-ACP + 1-hexadec-9-enoyl-sn-glycerol 3-phosphate -> ACP + 1,2-dihexadec-9-enoyl-sn-glycerol 3-phosphate | cytosol | 2.3.1.51 | UPA3_RS01810 | -
CDP-diacylglycerol synthetase (n-C16:1) | CTP + 1,2-dihexadec-9-enoyl-sn-glycerol 3-phosphate <-> PPi + H+ + CDP-1,2-dihexadec-9-enoylglycerol | cytosol | 2.7.7.41 | UPA3_RS02710 | -
Phosphatidylglycerol synthase (n-C16:1) | Glycerol-3-phosphate + CDP-1,2-dihexadec-9-enoylglycerol <-> CMP + Phosphatidylglycerophosphate dihexadec-9-enoyl | cytosol | 2.7.8.5 | pgsA | -
glycerol-3-phosphate acyltransferase (C16:0) | 2 H+ + Glycerol-3-phosphate + Palmitoyl-ACP -> ACP + 1-hexadecanoyl-sn-glycerol 3-phosphate | cytosol | 2.3.1.15 | plsX and plsY | -
1-hexadecanoyl-sn-glycerol 3-phosphate O-acyltransferase (n-C16:0) | H+ + Palmitoyl-ACP + 1-hexadecanoyl-sn-glycerol 3-phosphate -> ACP + 1,2-dihexadecanoyl-sn-glycerol 3-phosphate | cytosol | 2.3.1.51 | UPA3_RS01810 | -
CDP-diacylglycerol synthetase (n-C16:0) | CTP + 1,2-dihexadecanoyl-sn-glycerol 3-phosphate <-> PPi + H+ + CDP-1,2-dihexadecanoylglycerol | cytosol | 2.7.7.41 | UPA3_RS02710 | -
Phosphatidylglycerol synthase (n-C16:0) | Glycerol-3-phosphate + CDP-1,2-dihexadecanoylglycerol <-> CMP + Phosphatidylglycerophosphate dihexadecanoyl | cytosol | 2.7.8.5 | pgsA | -

Genes: UPA3_RS01810, UPA3_RS02710, UPA3_RS02005, plsX, plsY, pgsA